Pathway: Folate biosynthesis - Bdellovibrio sp. ZAP7
KEGG pathway bdz00790
Organism: Bdellovibrio sp. ZAP7 (Prokaryotes > Bacteria > Bdellovibrionota > Bdellovibrio)
Genes are placed on KEGG's reference pathway by orthology. The organism may not use every step.
Class: Metabolism > Metabolism of cofactors and vitamins

## PreQ1 biosynthesis, GTP => 7-Aminomethyl-7-deazaguanine (module M00988, complete in this genome)
1. GTP => Formamidopyrimidine nucleoside triphosphate. GTP + H2O <=> Formamidopyrimidine nucleoside triphosphate (R00428, EC 3.5.4.16). Catalysed by GTP cyclohydrolase IA: DOM22_13445; GTP cyclohydrolase IB: DOM22_12925.
2. Formamidopyrimidine nucleoside triphosphate => 2,5-Diaminopyrimidine nucleoside triphosphate. Formamidopyrimidine nucleoside triphosphate + H2O <=> 2,5-Diaminopyrimidine nucleoside triphosphate + Formate (R05046, EC 3.5.4.16). Catalysed by GTP cyclohydrolase IA: DOM22_13445; GTP cyclohydrolase IB: DOM22_12925.
3. 2,5-Diaminopyrimidine nucleoside triphosphate <=> 2,5-Diamino-6-(5'-triphosphoryl-3',4'-trihydroxy-2'-oxopentyl)-amino-4-oxopyrimidine (R05048, EC 3.5.4.16). Catalysed by GTP cyclohydrolase IA: DOM22_13445; GTP cyclohydrolase IB: DOM22_12925.
4. 2,5-Diamino-6-(5'-triphosphoryl-3',4'-trihydroxy-2'-oxopentyl)-amino-4-oxopyrimidine => 7,8-Dihydroneopterin 3'-triphosphate. 7,8-Dihydroneopterin 3'-triphosphate + H2O <=> 2,5-Diamino-6-(5'-triphosphoryl-3',4'-trihydroxy-2'-oxopentyl)-amino-4-oxopyrimidine (R04639, EC 3.5.4.16). Catalysed by GTP cyclohydrolase IA: DOM22_13445; GTP cyclohydrolase IB: DOM22_12925.
5. 7,8-Dihydroneopterin 3'-triphosphate => 6-Carboxy-5,6,7,8-tetrahydropterin. 7,8-Dihydroneopterin 3'-triphosphate + H2O <=> 6-Carboxy-5,6,7,8-tetrahydropterin + Acetaldehyde + Triphosphate (R09959, EC 4.1.2.50). Catalysed by 6-pyruvoyltetrahydropterin/6-carboxytetrahydropterin synthase: DOM22_10470, DOM22_11120, queD (DOM22_11125).
6. 6-Carboxy-5,6,7,8-tetrahydropterin => 7-Carboxy-7-carbaguanine. 6-Carboxy-5,6,7,8-tetrahydropterin <=> 7-Carboxy-7-carbaguanine + Ammonia (R10002, EC 4.3.99.3). Catalysed by 7-carboxy-7-deazaguanine synthase: DOM22_00185.
7. 7-Carboxy-7-carbaguanine => 7-Cyano-7-carbaguanine. 2 ATP + Ammonia + 7-Carboxy-7-carbaguanine <=> 2 AMP + 2 Diphosphate + 7-Cyano-7-carbaguanine (R09978, EC 6.3.4.20). Catalysed by 7-cyano-7-deazaguanine synthase: queC (DOM22_09005).
8. 7-Cyano-7-carbaguanine => 7-Aminomethyl-7-carbaguanine. 7-Aminomethyl-7-carbaguanine + 2 NADP+ <=> 7-Cyano-7-carbaguanine + 2 NADPH + 2 H+ (R07605, EC 1.7.1.13). Catalysed by 7-cyano-7-deazaguanine reductase: DOM22_00405.

## Tetrahydrofolate biosynthesis, GTP => THF (module M00126, partly present)
1. GTP => Formamidopyrimidine nucleoside triphosphate. Reaction R00428 (DOM22_13445, DOM22_12925), as in step 1 of module M00988.
2. Formamidopyrimidine nucleoside triphosphate => 2,5-Diaminopyrimidine nucleoside triphosphate. Reaction R05046 (DOM22_13445, DOM22_12925), as in step 2 of module M00988.
3. 2,5-Diaminopyrimidine nucleoside triphosphate => 2,5-Diamino-6-(5'-triphosphoryl-3',4'-trihydroxy-2'-oxopentyl)-amino-4-oxopyrimidine. Reaction R05048 (DOM22_13445, DOM22_12925), as in step 3 of module M00988.
4. 2,5-Diamino-6-(5'-triphosphoryl-3',4'-trihydroxy-2'-oxopentyl)-amino-4-oxopyrimidine => 7,8-Dihydroneopterin 3'-triphosphate. Reaction R04639 (DOM22_13445, DOM22_12925), as in step 4 of module M00988.
5. 7,8-Dihydroneopterin 3'-triphosphate => Dihydroneopterin phosphate. Reaction R04638. No gene is listed for this step.
6. Dihydroneopterin phosphate => 7,8-Dihydroneopterin. Reaction R04621. No gene is listed for this step.
Alternative to steps 5-6: 7,8-Dihydroneopterin 3'-triphosphate => 7,8-Dihydroneopterin. 7,8-Dihydroneopterin 3'-triphosphate + 3 H2O <=> 7,8-Dihydroneopterin + 3 Orthophosphate (R04620, EC 3.1.3.1). Catalysed by alkaline phosphatase D: DOM22_03020, DOM22_04410, DOM22_17070.
7. 7,8-Dihydroneopterin => 6-(Hydroxymethyl)-7,8-dihydropterin. Reaction R03504. No gene is listed for this step.
8. 6-(Hydroxymethyl)-7,8-dihydropterin => 6-Hydroxymethyl-7,8-dihydropterin diphosphate. Reaction R03503. No gene is listed for this step.
9. From the product of step 7: 6-(Hydroxymethyl)-7,8-dihydropterin => Dihydropteroate. Reaction R03066. No gene is listed for this step.
10. From the product of step 8: 6-Hydroxymethyl-7,8-dihydropterin diphosphate => Dihydropteroate. Reaction R03067. No gene is listed for this step.
11. Dihydropteroate => Dihydrofolate. Reaction R02237. No gene is listed for this step.
12. Dihydrofolate <=> Tetrahydrofolate. Tetrahydrofolate + NAD+ <=> Dihydrofolate + NADH + H+ (R00936, EC 1.5.1.3). Catalysed by dihydrofolate reductase: DOM22_03095. Alternatively: Tetrahydrofolate + NADP+ <=> Dihydrofolate + NADPH + H+ (R00939, EC 1.5.1.3). Catalysed by dihydrofolate reductase: DOM22_03095.

## Further reactions
GTP => 2,5-Diamino-6-(5-phospho-D-ribosylamino)pyrimidin-4(3H)-one. GTP + 4 H2O <=> Formate + 2,5-Diamino-6-(5-phospho-D-ribosylamino)pyrimidin-4(3H)-one + 2 Orthophosphate (R00425, EC 3.5.4.25). Catalysed by 3,4-dihydroxy 2-butanone 4-phosphate synthase / GTP cyclohydrolase II: ribB (DOM22_03840).
7,8-Dihydroneopterin 3'-triphosphate => 6-Pyruvoyltetrahydropterin. 7,8-Dihydroneopterin 3'-triphosphate <=> 6-Pyruvoyltetrahydropterin + Triphosphate (R04286, EC 4.2.3.12). Catalysed by 6-pyruvoyltetrahydropterin/6-carboxytetrahydropterin synthase: DOM22_10470, DOM22_11120, queD.
Dihydrofolate <=> Folate. Dihydrofolate + NAD+ <=> Folate + NADH + H+ (R02235, EC 1.5.1.3). Catalysed by dihydrofolate reductase: DOM22_03095.
Folate => Tetrahydrofolate. Tetrahydrofolate + 2 NAD+ <=> Folate + 2 NADH + 2 H+ (R00937, EC 1.5.1.3). Catalysed by dihydrofolate reductase: DOM22_03095.
Folate => Tetrahydrofolate. Tetrahydrofolate + 2 NADP+ <=> Folate + 2 NADPH + 2 H+ (R00940, EC 1.5.1.3). Catalysed by dihydrofolate reductase: DOM22_03095.
Dihydrofolate <=> Folate. Dihydrofolate + NADP+ <=> Folate + NADPH + H+ (R02236, EC 1.5.1.3). Catalysed by dihydrofolate reductase: DOM22_03095.
Tetrahydrobiopterin => 4a-Hydroxytetrahydrobiopterin. L-Phenylalanine + Tetrahydrobiopterin + Oxygen <=> L-Tyrosine + 4a-Hydroxytetrahydrobiopterin (R07211, EC 1.14.16.1). Catalysed by phenylalanine-4-hydroxylase: DOM22_18170.
4a-Hydroxytetrahydrobiopterin => Dihydrobiopterin. 4a-Hydroxytetrahydrobiopterin <=> Dihydrobiopterin + H2O (R04734, EC 4.2.1.96). Catalysed by 4a-hydroxytetrahydrobiopterin dehydratase: DOM22_15885.
7,8-Dihydrobiopterin => Tetrahydrobiopterin. Tetrahydrobiopterin + NADP+ <=> 7,8-Dihydrobiopterin + NADPH + H+ (R11765, EC 1.5.1.3). Catalysed by dihydrofolate reductase: DOM22_03095.
Molybdoenzyme molybdenum cofactor => Cytidylyl molybdenum cofactor. Molybdoenzyme molybdenum cofactor + CTP <=> Cytidylyl molybdenum cofactor + Diphosphate (R11582, EC 2.7.7.76). Catalysed by molybdenum cofactor cytidylyltransferase: DOM22_04745.
4-Amino-4-deoxychorismate => 4-Aminobenzoate. 4-Amino-4-deoxychorismate <=> 4-Aminobenzoate + Pyruvate (R05553, EC 4.1.3.38). Catalysed by 4-amino-4-deoxychorismate lyase: DOM22_09505.

## Modules complete in this genome
PreQ1 biosynthesis, GTP => 7-Aminomethyl-7-deazaguanine (M00988)
